Cardiolipin Biosynthesis CL(20:2(11Z,14Z)/20:2(11Z,14Z)/22:5(4Z,7Z,10Z,13Z,16Z)/20:4(5Z,8Z,11Z,14Z)) (SMP0712927)

Organism: Rattus norvegicus
Category: Metabolite Pathway / Metabolic

Description
Cardiolipin (CL) is an important component of the inner mitochondrial membrane where it constitutes about 20% of the total lipid composition. It is essential for the optimal function of numerous enzymes that are involved in mitochondrial energy metabolism (Wikipedia). Cardiolipin biosynthesis occurs mainly in the mitochondria, but there also exists an alternative synthesis route for CDP-diacylglycerol that takes place in the endoplasmic reticulum. This second route may supplement this pathway. All membrane-localized enzymes are coloured dark green in the image. First, dihydroxyacetone phosphate (or glycerone phosphate) from glycolysis is used by the cytosolic enzyme glycerol-3-phosphate dehydrogenase [NAD(+)] to synthesize sn-glycerol 3-phosphate. Second, the mitochondrial outer membrane enzyme glycerol-3-phosphate acyltransferase esterifies an acyl-group to the sn-1 position of sn-glycerol 3-phosphate to form 1-acyl-sn-glycerol 3-phosphate (lysophosphatidic acid or LPA). Third, the enzyme 1-acyl-sn-glycerol-3-phosphate acyltransferase converts LPA into phosphatidic acid (PA or 1,2-diacyl-sn-glycerol 3-phosphate) by esterifying an acyl-group to the sn-2 position of the glycerol backbone. PA is then transferred to the inner mitochondrial membrane to continue cardiolipin synthesis. Fourth, magnesium-dependent phosphatidate cytidylyltransferase catalyzes the conversion of PA into CDP-diacylglycerol. Fifth, CDP-diacylglycerol--glycerol-3-phosphate 3-phosphatidyltransferase synthesizes phosphatidylglycerophosphate (PGP). Sixth, phosphatidylglycerophosphatase and protein-tyrosine phosphatase dephosphorylates PGP to form phosphatidylglycerol (PG). Last, cardiolipin synthase catalyzes the synthesis of cardiolipin by transferring a phosphatidyl group from a second CDP-diacylglycerol to PG. It requires a divalent metal cation cofactor.

References
PMID 15057822, PMID 22673903, PMID 15489334, PMID 15632090